Styrene degradation in Rhizobium meliloti (strain 1021)
Subsystem of Path2Models BMID000000141718, a genome-scale metabolic model of Rhizobium meliloti (strain 1021). It holds 9 reactions and 17 genes.
The model assigns no subsystems; reactions are grouped by the KEGG pathway of their KEGG reaction, so a group may be only a fragment of its pathway. Arrows are two-way because the pipeline did not curate directions.

- 4-maleylacetoacetate ⇌ 4-fumarylacetoacetate(2-) in the intracellular. 4-Maleylacetoacetate cis-trans-isomerase (EC 5.2.1.2), encoded by SMc03206 or MetaCyc_GJF6_3006_MONOMER. KEGG R03181.
- H2O + 4-fumarylacetoacetate(2-) ⇌ H(+) + acetoacetate + fumarate(2-) in the intracellular. 4-fumarylacetoacetate fumarylhydrolase (EC 3.7.1.2), encoded by SMc03207. KEGG R01364.
- H(+) + 4-maleylacetoacetate ⇌ homogentisate + dioxygen in the intracellular. Homogentisate:oxygen 1,2-oxidoreductase (decyclizing) (EC 1.13.11.5), encoded by SMc03208 or MetaCyc_GJF6_3008_MONOMER. KEGG R02519.
- H2O + phenylacetonitrile ⇌ 2-phenylacetamide in the intracellular. 2-phenylacetamide hydro-lyase (nitrile-forming) (EC 4.2.1.84), encoded by SMc01423 or SMc01424. KEGG R07854.
- H(+) + H2O + 2-phenylacetamide ⇌ H(+) + NH4(+) + phenylacetate in the intracellular. 2-phenylacetamide amidohydrolase (EC 3.5.1.4), encoded by SMa1377 or SMa2363. KEGG R02540.
- H2O + acrylamide ⇌ acrylate + NH4(+) in the intracellular. R05551 (EC 3.5.1.4, 3.5.1.49), encoded by SMa1377 or SMa2363 or MetaCyc_GJF6_5763_MONOMER or MetaCyc_GJF6_6278_MONOMER or MetaCyc_GJF6_2242_MONOMER or MetaCyc_GJF6_3170_MONOMER. KEGG R05551.
- acetate + acryloyl-CoA(4-) ⇌ acrylate + acetyl-CoA(4-) in the intracellular. R05509 (EC 2.8.3.12), encoded by SM_b20587 or SM_b20588. KEGG R05509.
- H(+) + 2 H2O + acrylonitrile ⇌ H(+) + acrylate + NH4(+) in the intracellular. Acrylonitrile aminohydrolase (EC 3.5.5.1, 3.5.5.5, 3.5.5.7), no gene assigned. KEGG R05358.
- H2O + acrylonitrile ⇌ acrylamide in the intracellular. acrylamide hydro-lyase (EC 4.2.1.66, 4.2.1.84), encoded by SMc01423 or SMc01424 or MetaCyc_GJF6_2157_MONOMER or MetaCyc_GJF6_2158_MONOMER. KEGG R05379.